One subsystem of Path2Models BMID000000140397, a genome-scale metabolic model of Edwardsiella tarda (strain EIB202): 49 reactions and 37 genes.
The model assigns no subsystems; reactions are grouped by the KEGG pathway of their KEGG reaction, so a group may be only a fragment of its pathway. Arrows are two-way because the pipeline did not curate directions.

reaction | equation | compartment | EC | gene rule | PMID
Bilirubin beta-diglucuronide glucuronosohydrolase | bis(beta-glucosyluronate)bilirubin + 2 H2O + 3 AH2 ⇌ 2 D-glucopyranuronate + 3 an oxidized electron acceptor + D-Urobilinogen | intracellular | 1.-.-.-, 3.2.1.31 | ETAE_3023 | -
protoheme ferro-lyase (protoporphyrin-forming) | 2 H(+) + heme b ⇌ Fe(2+) + Protoporphyrin | intracellular | 4.99.1.1 | ETAE_1026 | -
S-Adenosyl-L-methionine:uroporphyrin-III C-methyltransferase | H(+) + 2 H(+) + siroheme ⇌ Fe(2+) + sirohydrochlorin | intracellular | 4.99.1.4 | ETAE_3254 | -
S-Adenosyl-L-methionine:uroporphyrin-III C-methyltransferase | H(+) + NADH(2-) + sirohydrochlorin ⇌ NAD(+) + dihydrosirohydrochlorin | intracellular | 1.3.1.76, 2.1.1.107 | ETAE_3254 | -
S-adenosyl-L-methionine:uroporphyrin-III C-methyltransferase | H(+) + 2 S-adenosyl-L-homocysteine + dihydrosirohydrochlorin ⇌ 2 S-adenosyl-L-methionine + uroporphyrinogen III(8-) | intracellular | 2.1.1.107 | ETAE_0116 or ETAE_3254 | -
coproporphyrinogen-III:S-adenosyl-L-methionine oxidoreductase(decarboxylating) | 2 CO(2) + 2 5'-deoxyadenosine + protoporphyrinogen(2-) + 2 L-methionine zwitterion ⇌ 2 S-adenosyl-L-methionine + coproporphyrinogen III(4-) | intracellular | 1.3.99.22 | ETAE_0271 or ETAE_1793 or ETAE_3498 or ETAE_1125 | -
S-adenosyl-L-methionine:cobalt-factor-II C20-methyltransferase | H(+) + S-adenosyl-L-homocysteine + cobalt-factor III ⇌ S-adenosyl-L-methionine + cobalt-sirohydrochlorin | intracellular | 2.1.1.151 | ETAE_1993 | -
R05809 | S-adenosyl-L-homocysteine + cobalt-precorrin 4 ⇌ S-adenosyl-L-methionine + cobalt-precorrin 3 | intracellular | 2.1.1.131 | ETAE_1996 | -
cobalt-precorrin-4 methyltransferase | H(+) + S-adenosyl-L-homocysteine + cobalt-precorrin 5 ⇌ S-adenosyl-L-methionine + cobalt-precorrin 4 | intracellular | 2.1.1.133 | ETAE_1998 | -
R07774 | CO(2) + S-adenosyl-L-homocysteine + cobalt-precorrin-7 ⇌ S-adenosyl-L-methionine + cobalt-dihydro-precorrin 6 | intracellular | 2.1.1.- | ETAE_2000 | -
S-adenosyl-L-methionine:precorrin-7 C15-methyltransferase (C-12-decarboxylating) | H(+) + S-adenosyl-L-homocysteine + cobalt-precorrin-8X ⇌ S-adenosyl-L-methionine + cobalt-precorrin-7 | intracellular | 2.1.1.196 | ETAE_1999 | -
S-adenosyl-L-methionine:precorrin-4 C20-methyltransferase | H(+) + precorrin-3A(7-) + S-adenosyl-L-homocysteine ⇌ S-adenosyl-L-methionine + dihydrosirohydrochlorin | intracellular | 2.1.1.130 | ETAE_1993 | -
S-adenosyl-L-methionine:precorrin-3B C17-methyltransferase | 2 H(+) + precorrin-4(8-) + S-adenosyl-L-homocysteine ⇌ precorrin-3B(7-) + S-adenosyl-L-methionine | intracellular | 2.1.1.131 | ETAE_1996 | -
S-adenosyl-L-methionine:precorrin-4 C11 methyltransferase | H(+) + precorrin-5(8-) + S-adenosyl-L-homocysteine ⇌ precorrin-4(8-) + S-adenosyl-L-methionine | intracellular | 2.1.1.133 | ETAE_1998 | -
S-adenosyl-L-methionine:cobalt-precorrin-5B (C1)-methyltransferase | 2 H(+) + S-adenosyl-L-homocysteine + cobalt-precorrin-6A ⇌ S-adenosyl-L-methionine + Cobalt-precorrin 5B | intracellular | 2.1.1.195 | ETAE_2001 | -
cobalt-precorrin 5A acylhydrolase | H(+) + acetaldehyde + Cobalt-precorrin 5B ⇌ 2 H(+) + H2O + cobalt-precorrin 5 | intracellular | 3.7.1.12 | ETAE_1997 | -
R05812 | H(+) + cobalt-precorrin-6A + NADPH ⇌ NADP(+) + cobalt-dihydro-precorrin 6 | intracellular | 1.3.1.54 | ETAE_1995 | -
L-glutamate-semialdehyde: NADP+ oxidoreductase(L-glutamyl-tRNA(Glu)-forming) | H(+) + NADPH + L-glutamyl-tRNA(Glu) ⇌ (S)-4-amino-5-oxopentanoic acid zwitterion + NADP(+) + tRNA(Glu) | intracellular | 1.2.1.70 | ETAE_1405 | -
(S)-4-Amino-5-oxopentanoate 4,5-aminomutase | 5-aminolevulinate ⇌ (S)-4-amino-5-oxopentanoic acid zwitterion | intracellular | 5.4.3.8 | ETAE_2778 | -
precorrin-6Y:NADP+ oxidoreductase | H(+) + H(+) + precorrin-6A + NADPH ⇌ NADP(+) + precorrin-6B | intracellular | 1.3.1.54 | ETAE_1995 | -
L-glutamate:tRNA(Glu) ligase (AMP-forming) | ATP + L-glutamate + tRNA(Glu) ⇌ diphosphate(3-) + AMP + L-glutamyl-tRNA(Glu) | intracellular | 6.1.1.17, 6.1.1.24 | ETAE_1139 | -
R05222 | H(+) + GTP + adenosylcobinamide phosphate(1-) ⇌ diphosphate(3-) + adenosylcobinamide-GDP | intracellular | 2.7.7.62 | ETAE_1988 | -
R05223 | H(+) + GMP(3-) + adenosylcobalamin ⇌ adenosylcobinamide-GDP + alpha-ribazole | intracellular | 2.7.8.26 | ETAE_1546 | -
R04594 | alpha-ribazole + phosphate ⇌ alpha-ribazole 5'-phosphate(2-) + H2O | intracellular | 3.1.3.73 | ETAE_1547 | -
Nicotinate-nucleotide:dimethylbenzimidazole phospho-D-ribosyltransferase | H(+) + alpha-ribazole 5'-phosphate(2-) + nicotinate ⇌ 5,6-dimethylbenzimidazole + nicotinate beta-D-ribonucleotide | intracellular | 2.4.2.21 | ETAE_1847 | -
sirohydrochlorin cobalt-lyase | H(+) + cobalt-sirohydrochlorin ⇌ Co(2+) + sirohydrochlorin | intracellular | 4.99.1.3 | ETAE_1994 | -
Coproporphyrinogen:oxygen oxidoreductase(decarboxylating) | 2 H(+) + dioxygen + coproporphyrinogen III(4-) ⇌ 2 CO(2) + 2 H2O + protoporphyrinogen(2-) | intracellular | 1.3.3.3 | ETAE_1125 or ETAE_0271 or ETAE_1793 or ETAE_3498 | -
Uroporphyrinogen-III carboxy-lyase | 4 H(+) + uroporphyrinogen III(8-) ⇌ 4 CO(2) + coproporphyrinogen III(4-) | intracellular | 4.1.1.37 | ETAE_0180 | -
Uroporphyrinogen I carboxy-lyase | 4 H(+) + uroporphyrinogen I ⇌ 4 CO(2) + coproporphyrinogen I | intracellular | 4.1.1.37 | ETAE_0180 | -
L-threonine-O-3-phosphate carboxy-lyase | H(+) + O-phosphonato-L-threonine(2-) ⇌ CO(2) + (R)-1-ammoniopropan-2-yl phosphate(1-) | intracellular | 4.1.1.81 | ETAE_1849 | -
adenosylcobyric acid:(R)-1-aminopropan-2-yl phosphate ligase | H(+) + ADP + adenosylcobinamide phosphate(1-) + phosphate ⇌ (R)-1-ammoniopropan-2-yl phosphate(1-) + ATP + adenosylcobyrate | intracellular | 6.3.1.10 | ETAE_2003 | -
R05225 | 4 H(+) + 4 ADP + adenosylcobyrate + 4 L-glutamate + 4 phosphate ⇌ adenosylcob(III)yrinate a,c-diamide + 4 H2O + 4 ATP + 4 L-glutamine zwitterion | intracellular | 6.3.5.10 | ETAE_1848 | -
ATP:cob(I)yrinic acid-a,c-diamide Cobeta-adenosyltransferase | H(+) + ATP + Cob(I)yrinate a,c diamide ⇌ adenosylcob(III)yrinate a,c-diamide + triphosphate(4-) | intracellular | 2.5.1.17 | ETAE_1548 | -
ATP:cobinamide Cobeta-adenosyltransferase | H(+) + cob(I)inamide + ATP ⇌ triphosphate(4-) + adenosylcobinamide | intracellular | 2.5.1.17 | ETAE_1548 | -
R05221 | H(+) + ADP + adenosylcobinamide phosphate(1-) ⇌ ATP + adenosylcobinamide | intracellular | 2.7.1.156 | ETAE_1988 | -
R06558 | H(+) + GTP + adenosylcobinamide ⇌ H(+) + GDP(2-) + adenosylcobinamide phosphate(1-) | intracellular | 2.7.1.156 | ETAE_1988 | -
adenosylcobyric acid:(R)-1-aminopropan-2-ol ligase (ADP-forming) | H(+) + adenosylcobinamide + ADP + phosphate ⇌ (2R)-2-hydroxypropylammonium + ATP + adenosylcobyrate | intracellular | 6.3.1.10 | ETAE_2003 | -
adenosylcobinamide amidohydrolase | H2O + adenosylcobinamide ⇌ (2R)-2-hydroxypropylammonium + adenosylcobyrate | intracellular | 3.5.1.90 | ETAE_2003 | -
R05224 | 2 H2O + 2 ATP + 2 L-glutamine zwitterion + hydrogenobyrinate ⇌ 2 H(+) + 2 ADP + 2 L-glutamate + 2 phosphate + hydrogenobyrinate a,c-diamide | intracellular | 6.3.5.9 | ETAE_2004 | -
cobyrinate:L-glutamine amido-ligase (ADP-forming) | 2 H(+) + 2 ADP + 2 L-glutamate + 2 phosphate + cob(II)yrinic acid a,c diamide(4-) ⇌ cob(II)yrinate(6-) + 2 H2O + 2 ATP + 2 L-glutamine zwitterion | intracellular | 6.3.5.11 | ETAE_2004 | -
R05814 | cob(II)yrinate(6-) ⇌ cobalt-precorrin-8X | intracellular | 5.4.1.2 | ETAE_2002 | -
protoporphyrinogen IX:menaquinone oxidoreductase | Protoporphyrin + 3 Menaquinol ⇌ protoporphyrinogen(2-) + 3 Menaquinone | intracellular | 1.3.5.3 | ETAE_0162 | -
protoporphyrinogen-IX:oxygen oxidoreductase | 3 hydrogen peroxide + Protoporphyrin ⇌ protoporphyrinogen(2-) + 3 dioxygen | intracellular | 1.3.3.4 | ETAE_0162 | -
Hydroxymethylbilane hydro-lyase(cyclizing) | H2O + uroporphyrinogen III(8-) ⇌ preuroporphyrinogen(8-) | intracellular | 4.2.1.75 | ETAE_0117 | -
porphobilinogen:(4-[2-carboxyethyl]-3-[carboxymethyl]pyrrol-2-yl)methyltransferase (hydrolysing) | H2O + 4 porphobilinogen(1-) ⇌ 4 NH4(+) + preuroporphyrinogen(8-) | intracellular | 2.5.1.61, 4.2.1.24, 4.3.1.8 | ETAE_0118 | -
NADH:cob(III)alamine oxidoreductase | H(+) + 2 H2O + NAD(+) + 2 cob(II)alamin ⇌ 2 H(+) + NADH(2-) + 2 hydroxocobalamin | intracellular | 1.16.1.3 | ETAE_0158 | -
5-aminolevulinate hydro-lyase (adding 5-aminolevulinate and cyclizing; porphobilinogen-forming) | H(+) + 2 H2O + porphobilinogen(1-) ⇌ 2 5-aminolevulinate | intracellular | 4.2.1.24 | ETAE_0154 | -
Precorrin 8X 11,12-methylmutase | H(+) + precorrin-8X(7-) ⇌ hydrogenobyrinate | intracellular | 5.4.1.2 | ETAE_2002 | -
ATP:L-threonine O-phosphotransferase | H(+) + O-phosphonato-L-threonine(2-) + ADP ⇌ L-threonine zwitterion + ATP | intracellular | 2.7.1.177 | ETAE_2006 | -

Subsystem: Porphyrin and chlorophyll metabolism